Path2Models BMID000000141776: Porphyrin and chlorophyll metabolism
Organism: Erwinia billingiae (strain Eb661)
30 reactions and 31 genes.
The model assigns no subsystems; reactions are grouped by the KEGG pathway of their KEGG reaction, so a group may be only a fragment of its pathway. Arrows are two-way because the pipeline did not curate directions.

1. protoheme IX farnesyltransferase, EC 2.5.1.-
   H2O + heme b + Farnesyl diphosphate ⇌ diphosphate(3-) + ferroheme o  (intracellular)
   Genes: cyoE [EbC_09990]

2. L-glutamate:tRNA(Glu) ligase (AMP-forming), EC 6.1.1.17, 6.1.1.24
   ATP + L-glutamate + tRNA(Glu) ⇌ diphosphate(3-) + AMP + L-glutamyl-tRNA(Glu)  (intracellular)
   Genes: gltX [EbC_32650] or MetaCyc_GHYX_3337_MONOMER

3. L-glutamate-semialdehyde: NADP+ oxidoreductase(L-glutamyl-tRNA(Glu)-forming), EC 1.2.1.70
   H(+) + NADPH + L-glutamyl-tRNA(Glu) ⇌ (S)-4-amino-5-oxopentanoic acid zwitterion + NADP(+) + tRNA(Glu)  (intracellular)
   Genes: hemA [EbC_18270] or MetaCyc_GHYX_1886_MONOMER

4. (S)-4-Amino-5-oxopentanoate 4,5-aminomutase, EC 5.4.3.8
   5-aminolevulinate ⇌ (S)-4-amino-5-oxopentanoic acid zwitterion  (intracellular)
   Genes: hemL [EbC_07970] or MetaCyc_GHYX_833_MONOMER

5. magnesium-protoporphyrin-IX 13-monomethyl ester,NADPH:oxygen oxidoreductase (hydroxylating), EC 1.14.13.81
   H2O + NADP(+) + 131-hydroxy-magnesium-protoporphyrin IX 13-monomethyl ester ⇌ H(+) + dioxygen + NADPH + magnesium-protoporphyrin IX 13-monomethyl ester  (intracellular)

6. S-adenosyl-L-methionine:magnesium-protoporphyrin-IX O-methyltransferase, EC 2.1.1.11
   S-adenosyl-L-homocysteine + magnesium-protoporphyrin IX 13-monomethyl ester ⇌ S-adenosyl-L-methionine + Mg-protoporphyrin  (intracellular)

7. coproporphyrinogen-III:S-adenosyl-L-methionine oxidoreductase(decarboxylating), EC 1.3.99.22
   2 CO(2) + 2 5'-deoxyadenosine + protoporphyrinogen(2-) + 2 L-methionine zwitterion ⇌ 2 S-adenosyl-L-methionine + coproporphyrinogen III(4-)  (intracellular)
   Genes: hemN [EbC_00290] or hemW [EbC_36750] or hemF [EbC_33050] or MetaCyc_GHYX_33_MONOMER or MetaCyc_GHYX_3763_MONOMER

8. S-adenosyl-L-methionine:uroporphyrin-III C-methyltransferase, EC 2.1.1.107
   H(+) + 2 S-adenosyl-L-homocysteine + dihydrosirohydrochlorin ⇌ 2 S-adenosyl-L-methionine + uroporphyrinogen III(8-)  (intracellular)
   Genes: hemX [EbC_02070] or cysG [EbC_35340] or cysG [EbC_41830]

9. Uroporphyrinogen-III carboxy-lyase, EC 4.1.1.37
   4 H(+) + uroporphyrinogen III(8-) ⇌ 4 CO(2) + coproporphyrinogen III(4-)  (intracellular)
   Genes: hemE [EbC_02710] or MetaCyc_GHYX_295_MONOMER

10. Coproporphyrinogen:oxygen oxidoreductase(decarboxylating), EC 1.3.3.3
   2 H(+) + dioxygen + coproporphyrinogen III(4-) ⇌ 2 CO(2) + 2 H2O + protoporphyrinogen(2-)  (intracellular)
   Genes: hemF [EbC_33050] or hemN [EbC_00290] or hemW [EbC_36750] or MetaCyc_GHYX_3763_MONOMER or MetaCyc_GHYX_3381_MONOMER

11. Uroporphyrinogen I carboxy-lyase, EC 4.1.1.37
   4 H(+) + uroporphyrinogen I ⇌ 4 CO(2) + coproporphyrinogen I  (intracellular)
   Genes: hemE [EbC_02710] or MetaCyc_GHYX_295_MONOMER

12. protoporphyrinogen IX:menaquinone oxidoreductase, EC 1.3.5.3
   Protoporphyrin + 3 Menaquinol ⇌ protoporphyrinogen(2-) + 3 Menaquinone  (intracellular)
   Genes: hemG [EbC_02480]

13. protoporphyrinogen-IX:oxygen oxidoreductase, EC 1.3.3.4
   3 hydrogen peroxide + Protoporphyrin ⇌ protoporphyrinogen(2-) + 3 dioxygen  (intracellular)
   Genes: hemG [EbC_02480] or MetaCyc_GHYX_264_MONOMER

14. Fe(II):oxygen oxidoreductase, EC 1.16.3.1
   4 H(+) + 4 Fe(2+) + dioxygen ⇌ 4 Fe(3+) + 2 H2O  (intracellular)
   Genes: ftnA [EbC_37910]

15. magnesium-protoporphyrin-IX 13-monomethyl ester,NADPH:oxygen oxidoreductase (hydroxylating), EC 1.14.13.81
   2 H2O + NADP(+) + 131-oxo-magnesium-protoporphyrin IX 13-monomethyl ester ⇌ H(+) + dioxygen + NADPH + 131-hydroxy-magnesium-protoporphyrin IX 13-monomethyl ester  (intracellular)

16. magnesium-protoporphyrin-IX 13-monomethyl ester,NADPH:oxygen oxidoreductase (hydroxylating), EC 1.14.13.81
   2 H2O + NADP(+) + divinyl protochlorophyllide a ⇌ H(+) + dioxygen + NADPH + 131-oxo-magnesium-protoporphyrin IX 13-monomethyl ester  (intracellular)

17. Hydroxymethylbilane hydro-lyase(cyclizing), EC 4.2.1.75
   H2O + uroporphyrinogen III(8-) ⇌ preuroporphyrinogen(8-)  (intracellular)
   Genes: hemD [EbC_02080]

18. porphobilinogen:(4-[2-carboxyethyl]-3-[carboxymethyl]pyrrol-2-yl)methyltransferase (hydrolysing), EC 2.5.1.61, 4.2.1.24, 4.3.1.8
   H2O + 4 porphobilinogen(1-) ⇌ 4 NH4(+) + preuroporphyrinogen(8-)  (intracellular)
   Genes: hemC [EbC_02090]

19. Magnesium-protoporphyrin IX chelatase, EC 6.6.1.1
   H2O + ATP + Mg(2+) + Protoporphyrin ⇌ 3 H(+) + ADP + phosphate + Mg-protoporphyrin  (intracellular)
   Genes: MetaCyc_GHYX_194_MONOMER

20. Chlorophyllide-a:NADP+ 7,8-oxidoreductase, EC 1.3.1.33
   H(+) + NADPH + monovinyl protochlorophyllide a ⇌ NADP(+) + chlorophyllide a  (intracellular)

21. ATP-dependent ferredoxin:protochlorophyllide-a 7,8-oxidoreductase, EC 1.3.7.7
   reduced ferredoxin + 2 ATP + chlorophyllide a ⇌ oxidized ferredoxin + 2 ADP + 2 phosphate + monovinyl protochlorophyllide a  (intracellular)

22. chlorophyllide-a:NADP+ oxidoreductase, EC 1.3.1.33, 1.3.1.75
   H(+) + NADPH + divinyl protochlorophyllide a ⇌ NADP(+) + monovinyl protochlorophyllide a  (intracellular)

23. protoheme ferro-lyase (protoporphyrin-forming), EC 4.99.1.1
   2 H(+) + heme b ⇌ Fe(2+) + Protoporphyrin  (intracellular)
   Genes: hemH [EbC_10540] or hemH [EbC_pEb17200280] or MetaCyc_GHYX_1097_MONOMER or MetaCyc_GHYX_4722_MONOMER

24. S-Adenosyl-L-methionine:uroporphyrin-III C-methyltransferase, EC 4.99.1.4
   H(+) + 2 H(+) + siroheme ⇌ Fe(2+) + sirohydrochlorin  (intracellular)
   Genes: cysG [EbC_35340] or cysG [EbC_41830]

25. S-Adenosyl-L-methionine:uroporphyrin-III C-methyltransferase, EC 1.3.1.76, 2.1.1.107
   H(+) + NADH(2-) + sirohydrochlorin ⇌ NAD(+) + dihydrosirohydrochlorin  (intracellular)
   Genes: cysG [EbC_35340] or cysG [EbC_41830]

26. NADH:cob(III)alamine oxidoreductase, EC 1.16.1.3
   H(+) + 2 H2O + NAD(+) + 2 cob(II)alamin ⇌ 2 H(+) + NADH(2-) + 2 hydroxocobalamin  (intracellular)
   Genes: fre [EbC_02420]

27. 5-aminolevulinate hydro-lyase (adding 5-aminolevulinate and cyclizing; porphobilinogen-forming), EC 4.2.1.24
   H(+) + 2 H2O + porphobilinogen(1-) ⇌ 2 5-aminolevulinate  (intracellular)
   Genes: hemB [EbC_26070] or MetaCyc_GHYX_2670_MONOMER

28. ATP:cob(I)yrinic acid-a,c-diamide Cobeta-adenosyltransferase, EC 2.5.1.17
   H(+) + ATP + Cob(I)yrinate a,c diamide ⇌ adenosylcob(III)yrinate a,c-diamide + triphosphate(4-)  (intracellular)
   Genes: cobO [EbC_23720]

29. ATP:cobinamide Cobeta-adenosyltransferase, EC 2.5.1.17
   H(+) + cob(I)inamide + ATP ⇌ triphosphate(4-) + adenosylcobinamide  (intracellular)
   Genes: cobO [EbC_23720] or MetaCyc_GHYX_2434_MONOMER

30. ATP:cob(I)alamin Co-beta-adenosyltransferase, EC 2.5.1.17
   H(+) + ATP + cob(I)alamin ⇌ triphosphate(4-) + adenosylcobalamin  (intracellular)
   Genes: MetaCyc_GHYX_2434_MONOMER

Genes: hemN, hemW, hemF, MetaCyc_GHYX_33_MONOMER, MetaCyc_GHYX_3763_MONOMER, fre, MetaCyc_GHYX_3381_MONOMER, cyoE, hemH, MetaCyc_GHYX_1097_MONOMER, MetaCyc_GHYX_4722_MONOMER, ftnA, hemE, MetaCyc_GHYX_295_MONOMER, hemD, hemX, cysG, hemC, hemB, MetaCyc_GHYX_2670_MONOMER, hemL, MetaCyc_GHYX_833_MONOMER, hemA, MetaCyc_GHYX_1886_MONOMER, gltX, MetaCyc_GHYX_3337_MONOMER, cobO, MetaCyc_GHYX_2434_MONOMER, hemG, MetaCyc_GHYX_264_MONOMER, MetaCyc_GHYX_194_MONOMER